Arginine and proline metabolism in Mycobacterium avium subsp paratuberculosis K 10
Subsystem of AGORA2 Mycobacterium avium subsp paratuberculosis K 10, a genome-scale metabolic model of Mycobacterium avium subsp paratuberculosis K 10, version 2.01. It holds 37 reactions and 40 genes.
Reactions are grouped by the subsystem they have in other AGORA2 strains.

1. trans-4-Hydroxy-L-proline 2-epimerase (4HPROI), EC 5.1.1.8
   trans-4-hydroxy-L-proline ⇌ cis-4-Hydroxy-D-proline  (cytoplasm)
   Genes: WP_003879331.1 or WP_003876296.1

2. cis-4-Hydroxy-D-proline:oxygen oxidoreductase (deaminating) (4HPROOX), EC 1.4.3.3
   cis-4-Hydroxy-D-proline + O2 → 1-Pyrroline-4-hydroxy-2-carboxylate + Hydrogen peroxide + H+  (cytoplasm)
   Genes: MAP_RS08280

3. 1-Pyrroline-4-hydroxy-2-carboxylate aminohydrolase (decyclizing) (1P4H2CBXLAH), EC 3.5.4.22
   1-Pyrroline-4-hydroxy-2-carboxylate + H2O + H+ ⇌ 2,5-Dioxopentanoate + Ammonium  (cytoplasm)
   Genes: MAP_RS05785

4. 5-deoxyadenosine nuclosidase (5DOAN)
   5-Deoxyadenosine + H2O → 5-deoxyribose + Adenine  (cytoplasm)

5. acetylglutamate kinase (ACGK), EC 2.7.2.8
   N-acetyl-L-glutamate(2-) + ATP → N-acetyl-L-gamma-glutamyl phosphate(3-) + ADP  (cytoplasm)
   Genes: 262316.17.1436_19.peg

6. N-acetylornithine carbamoyltransferase (ACOCT), EC 2.1.3.9
   N(2)-acetyl-L-ornithine + Carbamoyl phosphate → N-Acetyl-L-citrulline + phosphate  (cytoplasm)
   Genes: WP_003876070.1 or MAP_RS05990

7. Trans-aconitate methyltransferase (ACONMT), EC 2.1.1.144
   trans-Aconitate + S-Adenosyl-L-methionine → E-3-carboxy-2-pentenedioate 6-methyl ester + S-Adenosyl-L-homocysteine  (cytoplasm)
   Genes: MAP_RS19425 or MAP_RS19430

8. S-Adenosyl-L-methionine:[myelin-basic-protein]-arginine N-omega methyltransferase (MBPAOMT)
   S-Adenosyl-L-methionine + [Myeline basic protein] L-arginine ⇌ S-Adenosyl-L-homocysteine + H+ + [Myeline basic protein] N(omega)-methyl-L-arginine  (cytoplasm)
   Genes: WP_003878753.1 or WP_010949381.1

9. acetylornithine transaminase (ACOTA), EC 2.6.1.11
   N(2)-acetyl-L-ornithine + 2-Oxoglutarate ⇌ 2-acetamido-5-oxopentanoate + L-glutamate  (cytoplasm)
   Genes: 262316.17.1435_7.peg

10. glutamate 5-kinase (GLU5K), EC 2.7.2.11
   ATP + L-glutamate → ADP + L-Glutamate 5-phosphate  (cytoplasm)
   Genes: 262316.17.2406.peg

11. Glutamate-5-semialdehyde dehydrogenase, reversible (G5SDr), EC 1.2.1.41
   L-Glutamate 5-phosphate + H+ + NADPH ⇌ L-Glutamate 5-semialdehyde + NADP+ + phosphate  (cytoplasm)
   Genes: 262316.17.2390.peg

12. L-Ornithine:2-oxo-acid aminotransferase (ORNOAAT)
   2-Oxocarboxylate + Ornithine ⇌ L-Glutamate 5-semialdehyde + H+ + L-2-Amino acid  (cytoplasm)
   Genes: WP_003878490.1

13. L-ornithine:2-oxoglutarate aminotransferase (ORNAT)
   2-Oxoglutarate + Ornithine ⇌ 3,4-Dihydro-2H-Pyrrole-2-carboxylate + L-glutamate + H2O + H+  (cytoplasm)
   Genes: WP_003878490.1

14. Adenosylmethionine Decarboxylase (ADMDC), EC 4.1.1.50
   S-Adenosyl-L-methionine + H+ → S-Adenosylmethioninamine + CO2  (cytoplasm)

15. allophanate hydrolase (ALPHNH), EC 3.5.1.54
   Allophanate + H2O + 3 H+ → 2 CO2 + 2 Ammonium  (cytoplasm)
   Genes: WP_003879149.1 or WP_003874022.1 or (MAP_RS19015 and MAP_RS19020)

16. amidase (AMID), EC 3.5.1.4
   4-Guanidinobutanamide + H2O → 4-Guanidinobutanoate + Ammonium  (cytoplasm)
   Genes: MAP_RS20375

17. L-Arginine:glycine amidinotransferase (ARGAMDTR)
   4-Aminobutanoate + L-arginine ⇌ 4-Guanidinobutanoate + Ornithine  (cytoplasm)
   Genes: MAP_RS05985 or WP_003876069.1

18. ornithine transaminase (ORNTA), EC 2.6.1.13
   2-Oxoglutarate + Ornithine → L-Glutamate 5-semialdehyde + L-glutamate  (cytoplasm)
   Genes: MAP_RS10645 or WP_003878490.1

19. amidase (AMID2), EC 3.5.1.4
   H2O + 2-Phenylacetamide → Ammonium + phenylacetate  (cytoplasm)
   Genes: MAP_RS20375

20. amidase (AMID4), EC 3.5.1.4
   Acetamide + H2O → Acetate + Ammonium  (cytoplasm)
   Genes: MAP_RS20375

21. amidase (AMID5), EC 3.5.1.4
   Acrylamide + H2O → acrylate + Ammonium  (cytoplasm)
   Genes: MAP_RS20375

22. Arginine deiminase (ARGDA), EC 3.5.3.6
   L-arginine + H2O → L-citrulline + Ammonium  (cytoplasm)
   Genes: MAP_RS04770 or WP_003872784.1 or WP_003872784.1 or MAP_RS04770

23. arginine decarboxylase (ARGDC), EC 4.1.1.19
   L-arginine + H+ → agmatinium(2+) + CO2  (cytoplasm)
   Genes: MAP_RS10900

24. Arginine racemase (ARGR)
   L-arginine ⇌ D-arginine  (cytoplasm)
   Genes: MAP_RS08725 or MAP_RS04040

25. Creatinine iminohydrolase (CRTNIH)
   creatinine + H2O + H+ ⇌ N-Methylhydantoin + Ammonium  (cytoplasm)
   Genes: MAP_RS05805

26. L-Erythro-4-Hydroxyglutamate:2-Oxoglutarate Aminotransferase (EHGLAT), EC 2.6.1.1
   2-Oxoglutarate + erythro-4-hydroxy-L-glutamate(1-) → 4-hydroxy-2-oxoglutarate(2-) + L-glutamate  (cytoplasm)
   Genes: WP_010950268.1 or WP_003875659.1 or MAP_RS19645

27. gamma-glutamyl-gamma aminobutyric acid dehydrogenase (GGGABADr), EC 1.2.1.-
   gamma-glutamyl-gamma-butyraldehyde + H2O + NADP+ ⇌ gamma-glutamyl-gamma aminobutyric acid + 2 H+ + NADPH  (cytoplasm)
   Genes: MAP_RS01570 or WP_003877006.1

28. Gamma-glutamyl-gamma aminobutyric acid dehydrogenase, NAD (GGGABARr), EC 1.2.1.-
   gamma-glutamyl-gamma-butyraldehyde + H2O + NAD+ ⇌ gamma-glutamyl-gamma aminobutyric acid + 2 H+ + NADH  (cytoplasm)
   Genes: WP_003877006.1 or MAP_RS01570

29. methylthioadenosine nucleosidase (MTAN), EC 3.2.2.16
   5-Methylthioadenosine + H2O → 5-Methylthio-D-ribose + Adenine  (cytoplasm)

30. 5-Methylthioadenosine Phosphorylase (MTAP), EC 2.4.2.28
   5-Methylthioadenosine + phosphate → 5-Methylthio-5-deoxy-D-ribose 1-phosphate + Adenine  (cytoplasm)
   Genes: MAP_RS20665 or WP_033707745.1

31. L-ProlineNADP+ 5-oxidoreductase (P5CRyr), EC 1.5.1.2
   NADP+ + L-proline ⇌ 1-Pyrroline-5-carboxylate + 2 H+ + NADPH  (cytoplasm)
   Genes: WP_003873710.1 or MAP_RS20465

32. L-ProlineNAD+ 5-Oxidoreductase (PRO1x), EC 1.5.1.2, 1.5.99.8
   NAD+ + L-proline → 1-Pyrroline-5-carboxylate + 2 H+ + NADH  (cytoplasm)
   Genes: MAP_RS20465 or WP_003873710.1

33. Proline Dehydrogenase (PROD2), EC 1.5.-.-, 1.5.99.8
   FAD + L-proline → 1-Pyrroline-5-carboxylate + FADH2 + H+  (cytoplasm)
   Genes: MAP_RS13225

34. Proline dehydrogenase (trans-4-Hydroxy-L-proline) (PROD3), EC 1.5.99.8
   trans-4-hydroxy-L-proline + FAD ⇌ L-1-Pyrroline-3-hydroxy-5-carboxylate + FADH2 + H+  (cytoplasm)
   Genes: MAP_RS13225

35. Spermidine:putrescine 4-aminobutyltransferase (PSCNABT)
   Putrescine + Spermidine ⇌ trimethylenediaminium + Homospermidine  (cytoplasm)
   Genes: WP_003872696.1

36. Putrescine:putrescine 4-aminobutyltransferase (ammonia-forming) (PTRCABT)
   2 Putrescine ⇌ Homospermidine + Ammonium  (cytoplasm)
   Genes: WP_003872696.1

37. Succinylarginine dihydrolase (SADH), EC 2.6.1.69
   2 H2O + 2 H+ + N2-Succinyl-L-arginine → CO2 + 2 Ammonium + N2-Succinyl-L-ornithine  (cytoplasm)
   Genes: WP_003872784.1 or MAP_RS04770

Genes: MAP_RS05785, WP_003879331.1, WP_003876296.1, MAP_RS08280, 262316.17.1436_19.peg, WP_003876070.1, MAP_RS05990, MAP_RS19425, MAP_RS19430, 262316.17.1435_7.peg, WP_003879149.1, WP_003874022.1, MAP_RS19015, MAP_RS19020, MAP_RS20375, MAP_RS05985, WP_003876069.1, MAP_RS04770, WP_003872784.1, MAP_RS10900, MAP_RS08725, MAP_RS04040, MAP_RS05805, WP_010950268.1, WP_003875659.1, MAP_RS19645, 262316.17.2390.peg, MAP_RS01570, WP_003877006.1, 262316.17.2406.peg, WP_003878753.1, WP_010949381.1, MAP_RS20665, WP_033707745.1, WP_003878490.1, MAP_RS10645, WP_003873710.1, MAP_RS20465, MAP_RS13225, WP_003872696.1